Path2Models BMID000000142085: Tetracycline biosynthesis
Organism: Salmonella enterica subsp. enterica serovar Heidelberg str. B182
1 reaction and 4 genes.
The model assigns no subsystems; reactions are grouped by the KEGG pathway of their KEGG reaction, so a group may be only a fragment of its pathway. Arrows are two-way because the pipeline did not curate directions.

reaction | equation | compartment | EC | gene rule | PMID
MNXR358_i: Acetyl-CoA:carbon-dioxide ligase (ADP-forming) | H(+) + malonyl-CoA(5-) + ADP + phosphate <-> acetyl-CoA(4-) + ATP + bicarbonate | intracellular | 6.4.1.2 | SU5_02961 or SU5_03863 or SU5_03864 or SU5_0881 | -